One subsystem of EMBL GEMs Paenibacillus barengoltzii G22, a genome-scale metabolic model of Paenibacillus barengoltzii G22: 4 reactions.
The model file names no subsystems; reactions are grouped by the subsystem or pathway that their identifiers have in BiGG, VMH, KEGG or MetaCyc, so a group may be only a fragment of its pathway.

1. FAO10
   ATP + 9 CoA + 7 FAD + 8 H2O + 8 NAD+ + Octadecenoate (n-C18:1) -> 9 Acetyl-CoA + AMP + 7 FADH2 + 8 H+ + 8 NADH + Diphosphate  (cytosol)

2. Fatty acid synthase  n C80   lumped reaction, EC 2.3.1.85
   Acetyl-CoA + 8 H+ + 3 Malonyl-CoA + 6 NADPH -> 3 CO2 + 4 CoA + 2 H2O + 6 NADP+ + Octanoate (n-C8:0)  (cytosol)

3. FAO11
   ATP + 8 CoA + 6 FAD + 7 H2O + Hexadecenoate (n-C16:1) + 7 NAD+ -> 8 Acetyl-CoA + AMP + 6 FADH2 + 7 H+ + 7 NADH + Diphosphate  (cytosol)

4. Fatty acid oxidation (octadecanoate)
   ATP + 9 CoA + 8 FAD + 8 H2O + 8 NAD+ + Octadecanoate (n-C18:0) -> 9 Acetyl-CoA + AMP + 8 FADH2 + 8 H+ + 8 NADH + Diphosphate  (cytosol)

Subsystem: Fatty Acid Metabolism